# Metabolic pathways - Paraburkholderia acidiphila (part 6 of 11)
KEGG pathway pacp01100
Organism: Paraburkholderia acidiphila (Prokaryotes > Bacteria > Betaproteobacteria > Paraburkholderia)
Projected from a reference pathway through KEGG orthologs, so not all of it need apply to this organism.

Phenylacetate degradation, phenylaxetate => acetyl-CoA/succinyl-CoA (module M00878, partly present):
(1) Phenylacetic acid <=> Phenylacetyl-CoA. ATP + Phenylacetic acid + CoA <=> AMP + Diphosphate + Phenylacetyl-CoA (R02539, EC 6.2.1.30). Catalysed by phenylacetate-CoA ligase: paaF (FAZ97_12495).
(2) Phenylacetyl-CoA <=> 2-(1,2-Epoxy-1,2-dihydrophenyl)acetyl-CoA. Phenylacetyl-CoA + Oxygen + NADPH + H+ <=> 2-(1,2-Epoxy-1,2-dihydrophenyl)acetyl-CoA + H2O + NADP+ (R09838, EC 1.14.13.149). Catalysed by ring-1,2-phenylacetyl-CoA epoxidase subunit PaaA: paaA (FAZ97_13300); ring-1,2-phenylacetyl-CoA epoxidase subunit PaaB: FAZ97_13305; ring-1,2-phenylacetyl-CoA epoxidase subunit PaaC: paaC (FAZ97_13310); ring-1,2-phenylacetyl-CoA epoxidase subunit PaaD: paaJ (FAZ97_13315); ring-1,2-phenylacetyl-CoA epoxidase subunit PaaE: paaK (FAZ97_13320).
(3) 2-(1,2-Epoxy-1,2-dihydrophenyl)acetyl-CoA <=> 2-Oxepin-2(3H)-ylideneacetyl-CoA (R09837, EC 5.3.3.18). Catalysed by 2-(1,2-epoxy-1,2-dihydrophenyl)acetyl-CoA isomerase: FAZ97_08830, FAZ97_12485.
(4) 2-Oxepin-2(3H)-ylideneacetyl-CoA <=> 3-Oxo-5,6-dehydrosuberyl-CoA semialdehyde. Reaction R09836. No gene is listed for this step.
(5) 3-Oxo-5,6-dehydrosuberyl-CoA semialdehyde <=> 3-Oxo-5,6-dehydrosuberyl-CoA. Reaction R09820. No gene is listed for this step.
(6) 3-Oxo-5,6-dehydrosuberyl-CoA <=> 5-Carboxy-2-pentenoyl-CoA. 3-Oxo-5,6-dehydrosuberyl-CoA + CoA <=> 5-Carboxy-2-pentenoyl-CoA + Acetyl-CoA (R09839, EC 2.3.1.223). Catalysed by 2-(1,2-epoxy-1,2-dihydrophenyl)acetyl-CoA isomerase: FAZ97_08830, FAZ97_12485.
(7) 5-Carboxy-2-pentenoyl-CoA <=> (3S)-3-Hydroxyadipyl-CoA. 5-Carboxy-2-pentenoyl-CoA + H2O <=> (3S)-3-Hydroxyadipyl-CoA (R06942, EC 4.2.1.17). Catalysed by enoyl-CoA hydratase: FAZ97_12470.
(8) (3S)-3-Hydroxyadipyl-CoA <=> 3-Oxoadipyl-CoA. (3S)-3-Hydroxyadipyl-CoA + NAD+ <=> 3-Oxoadipyl-CoA + NADH + H+ (R06941, EC 1.1.1.157). Catalysed by 3-hydroxybutyryl-CoA dehydrogenase: FAZ97_04690, FAZ97_05275, FAZ97_19630.
(9) 3-Oxoadipyl-CoA <=> Succinyl-CoA. Succinyl-CoA + Acetyl-CoA <=> CoA + 3-Oxoadipyl-CoA (R00829, EC 2.3.1.16). Catalysed by acetyl-CoA acyltransferase: FAZ97_07135, FAZ97_12005, FAZ97_15645, FAZ97_33285.

NAD biosynthesis, tryptophan => quinolinate => NAD (module M00912, partly present):
(1) L-Tryptophan <=> L-Formylkynurenine. L-Tryptophan + Oxygen <=> L-Formylkynurenine (R00678, EC 1.13.11.11). Catalysed by tryptophan 2,3-dioxygenase: kynA (FAZ97_02565).
(2) L-Formylkynurenine <=> L-Kynurenine. L-Formylkynurenine + H2O <=> Formate + L-Kynurenine (R01959, EC 3.5.1.9). Catalysed by arylformamidase: kynB (FAZ97_02575).
(3) L-Kynurenine <=> 3-Hydroxy-L-kynurenine. Reaction R01960. No gene is listed for this step.
(4) 3-Hydroxy-L-kynurenine <=> 3-Hydroxyanthranilate. 3-Hydroxy-L-kynurenine + H2O <=> 3-Hydroxyanthranilate + L-Alanine (R02668, EC 3.7.1.3). Catalysed by kynureninase: kynU (FAZ97_02570).
(5) 3-Hydroxyanthranilate <=> 2-Amino-3-carboxymuconate semialdehyde. Reaction R02665. No gene is listed for this step.
(6) 2-Amino-3-carboxymuconate semialdehyde <=> Quinolinate. Quinolinate + H2O <=> 2-Amino-3-carboxymuconate semialdehyde (R04293). Non-enzymatic.
(7) Quinolinate <=> Nicotinate D-ribonucleotide. Reaction R03348 (FAZ97_10990), as in step 3 of module M00115.
(8) Nicotinate D-ribonucleotide <=> Deamino-NAD+. Reaction R03005 (FAZ97_04340), as in step 4 of module M00115.
(9) Deamino-NAD+ <=> NAD+. Reaction R00189 (nadE), as in step 5 of module M00115. Alternatively: Reaction R00257 (FAZ97_03850), as in step 5 of module M00115.

De novo pyrimidine biosynthesis, glutamine (+ PRPP) => UMP (module M00051, partly present):
(1) L-Glutamine <=> Carbamoyl phosphate. 2 ATP + L-Glutamine + HCO3- + H2O <=> 2 ADP + Orthophosphate + L-Glutamate + Carbamoyl phosphate (R00575, EC 6.3.5.5). Catalysed by carbamoyl-phosphate synthase large subunit: carB (FAZ97_09495); carbamoyl-phosphate synthase small subunit: carA (FAZ97_09500).
(2) Carbamoyl phosphate <=> N-Carbamoyl-L-aspartate. Carbamoyl phosphate + L-Aspartate <=> Orthophosphate + N-Carbamoyl-L-aspartate (R01397, EC 2.1.3.2). Catalysed by aspartate carbamoyltransferase catalytic subunit: FAZ97_03170, FAZ97_15265.
(3) N-Carbamoyl-L-aspartate <=> (S)-Dihydroorotate. (S)-Dihydroorotate + H2O <=> N-Carbamoyl-L-aspartate (R01993, EC 3.5.2.3). Catalysed by dihydroorotase: pyrC (FAZ97_02060), FAZ97_03175.
(4) (S)-Dihydroorotate <=> Orotate. (S)-Dihydroorotate + Quinone <=> Orotate + Hydroquinone (R01868, EC 1.3.5.2). Catalysed by dihydroorotate dehydrogenase: FAZ97_07995.
(5) Orotate + 5-Phospho-alpha-D-ribose 1-diphosphate <=> Orotidine 5'-phosphate. Orotidine 5'-phosphate + Diphosphate <=> Orotate + 5-Phospho-alpha-D-ribose 1-diphosphate (R01870, EC 2.4.2.10). Catalysed by orotate phosphoribosyltransferase: FAZ97_13370.
(6) Orotidine 5'-phosphate <=> UMP. Orotidine 5'-phosphate <=> UMP + CO2 (R00965, EC 4.1.1.23). Catalysed by orotidine-5'-phosphate decarboxylase: pyrF (FAZ97_01825).

Leucine degradation, leucine => acetoacetate + acetyl-CoA (module M00036, partly present):
(1) L-Leucine <=> 4-Methyl-2-oxopentanoate. L-Leucine + 2-Oxoglutarate <=> 4-Methyl-2-oxopentanoate + L-Glutamate (R01090, EC 2.6.1.42). Catalysed by branched-chain amino acid aminotransferase: FAZ97_11605.
(2) 4-Methyl-2-oxopentanoate + Enzyme N6-(lipoyl)lysine => [Dihydrolipoyllysine-residue (2-methylpropanoyl)transferase] S-(3-methylbutanoyl)dihydrolipoyllysine. Reaction R07601 then R07602. No gene is listed for this step.
(3) [Dihydrolipoyllysine-residue (2-methylpropanoyl)transferase] S-(3-methylbutanoyl)dihydrolipoyllysine <=> 3-Methylbutanoyl-CoA + Enzyme N6-(dihydrolipoyl)lysine. Reaction R04097. No gene is listed for this step.
(4) Enzyme N6-(dihydrolipoyl)lysine <=> Enzyme N6-(lipoyl)lysine. Reaction R07618 (lpdA, FAZ97_26180), as in step 6 of module M00009.
(5) From the product of step 3: 3-Methylbutanoyl-CoA <=> 3-Methylcrotonyl-CoA. 3-Methylbutanoyl-CoA + FAD <=> 3-Methylcrotonyl-CoA + FADH2 (R04095, EC 1.3.8.4, 1.3.8.7). Catalysed by acyl-CoA dehydrogenase: FAZ97_03040, FAZ97_04675, FAZ97_08810, FAZ97_09575, FAZ97_19905, FAZ97_21545, FAZ97_21870, FAZ97_33245; isovaleryl-CoA dehydrogenase: FAZ97_14725.
(6) 3-Methylcrotonyl-CoA <=> 3-Methylglutaconyl-CoA. ATP + 3-Methylcrotonyl-CoA + HCO3- <=> ADP + Orthophosphate + 3-Methylglutaconyl-CoA (R04138, EC 6.4.1.4). Catalysed by 3-methylcrotonyl-CoA carboxylase alpha subunit: FAZ97_14740; 3-methylcrotonyl-CoA carboxylase beta subunit: FAZ97_14730.
(7) 3-Methylglutaconyl-CoA <=> (S)-3-Hydroxy-3-methylglutaryl-CoA. (S)-3-Hydroxy-3-methylglutaryl-CoA <=> 3-Methylglutaconyl-CoA + H2O (R02085, EC 4.2.1.18). Catalysed by methylglutaconyl-CoA hydratase: FAZ97_14735.
(8) (S)-3-Hydroxy-3-methylglutaryl-CoA <=> Acetoacetate. (S)-3-Hydroxy-3-methylglutaryl-CoA <=> Acetyl-CoA + Acetoacetate (R01360, EC 4.1.3.4). Catalysed by hydroxymethylglutaryl-CoA lyase: FAZ97_00925, FAZ97_17885, FAZ97_30525.

Lysine degradation, bacteria, L-lysine => D-lysine => succinate (module M00960, partly present):
(1) L-Lysine <=> D-Lysine (R00460, EC 5.1.1.10). Catalysed by amino-acid racemase: FAZ97_05565.
(2) D-Lysine <=> 6-Amino-2-oxohexanoate (R13034). Catalysed by D-lysine oxidase: FAZ97_26005.
(3) 6-Amino-2-oxohexanoate <=> Delta1-Piperideine-2-carboxylate. 6-Amino-2-oxohexanoate <=> Delta1-Piperideine-2-carboxylate + H2O (R04175). Non-enzymatic.
(4) Delta1-Piperideine-2-carboxylate <=> L-Pipecolate. L-Pipecolate + NADP+ <=> Delta1-Piperideine-2-carboxylate + NADPH + H+ (R02203, EC 1.5.1.1, 1.5.1.21). Catalysed by delta1-piperideine-2-carboxylate reductase: FAZ97_21375; 1-piperideine-2-carboxylate/1-pyrroline-2-carboxylate reductase [NAD(P)H]: FAZ97_20335.
(5) L-Pipecolate <=> (S)-2,3,4,5-Tetrahydropyridine-2-carboxylate. Reaction R08414. No gene is listed for this step.
(6) (S)-2,3,4,5-Tetrahydropyridine-2-carboxylate <=> L-2-Aminoadipate 6-semialdehyde. Reaction R02317. No gene is listed for this step.
(7) L-2-Aminoadipate 6-semialdehyde <=> L-2-Aminoadipate (R13037). Catalysed by L-aminoadipate-semialdehyde dehydrogenase: FAZ97_20305.
(8) L-2-Aminoadipate <=> 2-Oxoadipate. L-2-Aminoadipate + 2-Oxoglutarate <=> 2-Oxoadipate + L-Glutamate (R01939, EC 2.6.1.39). Catalysed by 2-aminoadipate transaminase: FAZ97_04065, FAZ97_20295.
(9) 2-Oxoadipate <=> (R)-2-Hydroxyglutarate. Reaction R13011. No gene is listed for this step.
(10) (R)-2-Hydroxyglutarate <=> 2-Oxoglutarate (R13036, EC 1.1.-.-). Catalysed by (R)-2-hydroxyglutarate dehydrogenase: FAZ97_22740.
(11) 2-Oxoglutarate <=> Succinate. Reaction R12216. No gene is listed for this step.

Thiamine biosynthesis, prokaryotes, AIR (+ DXP/glycine) => TMP/TPP (module M00895, partly present):
(1) Sulfur-carrier protein <=> Adenylyl-[sulfur-carrier protein]. Reaction R07459. No gene is listed for this step.
(2) Adenylyl-[sulfur-carrier protein] <=> Thiocarboxy-[sulfur-carrier protein]. Reaction R07461. No gene is listed for this step.
(3) New starting compound: Glycine <=> Iminoglycine. Glycine + Oxygen <=> Iminoglycine + Hydrogen peroxide (R07463, EC 1.4.3.19). Catalysed by glycine oxidase: FAZ97_12870.
(4) 1-Deoxy-D-xylulose 5-phosphate + Iminoglycine + Thiocarboxy-[sulfur-carrier protein] <=> 2-[(2R,5Z)-2-Carboxy-4-methylthiazol-5(2H)-ylidene]ethyl phosphate. 1-Deoxy-D-xylulose 5-phosphate + Iminoglycine + Thiocarboxy-[sulfur-carrier protein] <=> 2-[(2R,5Z)-2-Carboxy-4-methylthiazol-5(2H)-ylidene]ethyl phosphate + Sulfur-carrier protein + 2 H2O (R10247, EC 2.8.1.10). Catalysed by thiazole synthase: FAZ97_12860.
(5) 2-[(2R,5Z)-2-Carboxy-4-methylthiazol-5(2H)-ylidene]ethyl phosphate <=> 2-(2-Carboxy-4-methylthiazol-5-yl)ethyl phosphate. Reaction R09977. No gene is listed for this step.
(6) New starting compound: Aminoimidazole ribotide <=> 4-Amino-2-methyl-5-(phosphooxymethyl)pyrimidine. Aminoimidazole ribotide + S-Adenosyl-L-methionine <=> 4-Amino-2-methyl-5-(phosphooxymethyl)pyrimidine + 5'-Deoxyadenosine + L-Methionine + Formate + CO (R03472, EC 4.1.99.17). Catalysed by phosphomethylpyrimidine synthase: thiC (FAZ97_05365).
(7) 4-Amino-2-methyl-5-(phosphooxymethyl)pyrimidine <=> 4-Amino-5-hydroxymethyl-2-methylpyrimidine diphosphate. ATP + 4-Amino-2-methyl-5-(phosphooxymethyl)pyrimidine <=> ADP + 4-Amino-5-hydroxymethyl-2-methylpyrimidine diphosphate (R04509, EC 2.7.4.7). Catalysed by hydroxymethylpyrimidine/phosphomethylpyrimidine kinase: FAZ97_03140, thiD (FAZ97_06190).
(8) 4-Amino-5-hydroxymethyl-2-methylpyrimidine diphosphate + 2-(2-Carboxy-4-methylthiazol-5-yl)ethyl phosphate <=> Thiamin monophosphate. 4-Amino-5-hydroxymethyl-2-methylpyrimidine diphosphate + 2-(2-Carboxy-4-methylthiazol-5-yl)ethyl phosphate <=> Thiamin monophosphate + Diphosphate + CO2 (R10712, EC 2.5.1.3). Catalysed by thiamine-phosphate pyrophosphorylase: thiE (FAZ97_12855).
(9) Thiamin monophosphate <=> Thiamin diphosphate. ATP + Thiamin monophosphate <=> ADP + Thiamin diphosphate (R00617, EC 2.7.4.16). Catalysed by thiamine-monophosphate kinase: thiL (FAZ97_01855).

Pyridoxal phosphate biosynthesis, erythrose-4P => pyridoxal-P (module M00124, partly present):
(1) D-Erythrose 4-phosphate <=> 4-Phospho-D-erythronate. Reaction R01825. No gene is listed for this step.
(2) 4-Phospho-D-erythronate <=> 2-Oxo-3-hydroxy-4-phosphobutanoate. Reaction R04210. No gene is listed for this step.
(3) 2-Oxo-3-hydroxy-4-phosphobutanoate <=> O-Phospho-4-hydroxy-L-threonine. O-Phospho-4-hydroxy-L-threonine + 2-Oxoglutarate <=> 2-Oxo-3-hydroxy-4-phosphobutanoate + L-Glutamate (R05085, EC 2.6.1.52). Catalysed by phosphoserine aminotransferase: serC.
(4) O-Phospho-4-hydroxy-L-threonine <=> 2-Amino-3-oxo-4-phosphonooxybutyrate. O-Phospho-4-hydroxy-L-threonine + NAD+ <=> 2-Amino-3-oxo-4-phosphonooxybutyrate + NADH + H+ (R05681, EC 1.1.1.262). Catalysed by 4-hydroxythreonine-4-phosphate dehydrogenase: pdxA (FAZ97_11945).
(5) 2-Amino-3-oxo-4-phosphonooxybutyrate <=> 3-Amino-2-oxopropyl phosphate. 2-Amino-3-oxo-4-phosphonooxybutyrate <=> 3-Amino-2-oxopropyl phosphate + CO2 (R07406, EC 1.1.1.262). Catalysed by 4-hydroxythreonine-4-phosphate dehydrogenase: pdxA.
(6) 3-Amino-2-oxopropyl phosphate <=> Pyridoxine phosphate. 3-Amino-2-oxopropyl phosphate + 1-Deoxy-D-xylulose 5-phosphate <=> Pyridoxine phosphate + Orthophosphate + 2 H2O (R05838, EC 2.6.99.2). Catalysed by pyridoxine 5-phosphate synthase: pdxJ (FAZ97_09710).
(7) Pyridoxine phosphate <=> Pyridoxal phosphate. Pyridoxine phosphate + Oxygen <=> Hydrogen peroxide + Pyridoxal phosphate (R00278, EC 1.4.3.5). Catalysed by pyridoxamine 5'-phosphate oxidase: pdxH (FAZ97_02605), FAZ97_27785.

Denitrification, nitrate => nitrogen (module M00529, partly present):
(1) Nitrate <=> Nitrite. Reaction R00798 (FAZ97_01605, FAZ97_14640, narH, narI), as in step 1 of module M00530.
(2) Nitrite <=> Nitric oxide. Nitric oxide + H2O + Ferricytochrome c <=> Nitrite + Ferrocytochrome c + H+ (R00783, EC 1.7.2.1). Catalysed by nitrite reductase (NO-forming): nirK (FAZ97_19410). Alternatively: Nitric oxide + H2O + Oxidized azurin <=> Nitrite + Reduced azurin + H+ (R00785, EC 1.7.2.1). Catalysed by nitrite reductase (NO-forming): nirK.
(3) Nitric oxide <=> Nitrous oxide. 2 Nitric oxide + 2 Ferrocytochrome c + 2 H+ <=> Nitrous oxide + 2 Ferricytochrome c + H2O (R00294, EC 1.7.2.5). Catalysed by nitric oxide reductase subunit B: FAZ97_19420.
(4) Nitrous oxide <=> Nitrogen. Nitrogen + 2 Ferricytochrome c + H2O <=> Nitrous oxide + 2 Ferrocytochrome c + 2 H+ (R02804, EC 1.7.2.4). Catalysed by nitrous-oxide reductase: FAZ97_19560.

Benzoate degradation, cyclohexanecarboxylic acid =>pimeloyl-CoA (module M00540, partly present):
(1) Cyclohexane-1-carboxylate <=> Cyclohexane-1-carbonyl-CoA. Cyclohexane-1-carboxylate + CoA + ATP <=> Cyclohexane-1-carbonyl-CoA + AMP + Diphosphate (R05620, EC 6.2.1.-). Catalysed by cyclohexanecarboxylate-CoA ligase: aliA (FAZ97_31960).
(2) Cyclohexane-1-carbonyl-CoA <=> Cyclohex-1-ene-1-carbonyl-CoA. Cyclohexane-1-carbonyl-CoA + Acceptor <=> Cyclohex-1-ene-1-carbonyl-CoA + Reduced acceptor (R05619, EC 1.3.-.-). Catalysed by cyclohexanecarboxyl-CoA dehydrogenase: aliB (FAZ97_31965).
(3) Cyclohex-1-ene-1-carbonyl-CoA <=> 2-Hydroxycyclohexane-1-carbonyl-CoA. Reaction R05600. No gene is listed for this step.
(4) 2-Hydroxycyclohexane-1-carbonyl-CoA <=> 2-Oxocyclohexane-1-carbonyl-CoA. 2-Hydroxycyclohexane-1-carbonyl-CoA + NAD+ <=> 2-Oxocyclohexane-1-carbonyl-CoA + NADH + H+ (R05582, EC 1.1.1.-). Catalysed by 2-hydroxycyclohexanecarboxyl-CoA dehydrogenase: badH (FAZ97_31975).
(5) 2-Oxocyclohexane-1-carbonyl-CoA <=> Pimeloyl-CoA. 2-Oxocyclohexane-1-carbonyl-CoA + H2O <=> Pimeloyl-CoA (R05592, EC 3.1.2.-). Catalysed by 2-ketocyclohexanecarboxyl-CoA hydrolase: badI (FAZ97_31970).

Ketone body biosynthesis, acetyl-CoA => acetoacetate/3-hydroxybutyrate/acetone (module M00088, partly present):
(1) Acetyl-CoA <=> Acetoacetyl-CoA. Reaction R00238 (FAZ97_07410, FAZ97_07440, FAZ97_08845, FAZ97_10670, FAZ97_19635, FAZ97_23090, FAZ97_26520, FAZ97_26640, FAZ97_07135, FAZ97_12005, FAZ97_15645, FAZ97_33285), as in step 28 of module M00087.
(2) Acetoacetyl-CoA + Acetyl-CoA <=> (S)-3-Hydroxy-3-methylglutaryl-CoA. Reaction R01978. No gene is listed for this step.
(3) (S)-3-Hydroxy-3-methylglutaryl-CoA <=> Acetoacetate + Acetyl-CoA. Reaction R01360 (FAZ97_00925, FAZ97_17885, FAZ97_30525), as in step 8 of module M00036.
(4) Acetoacetate <=> (R)-3-Hydroxybutanoate. (R)-3-Hydroxybutanoate + NAD+ <=> Acetoacetate + NADH + H+ (R01361, EC 1.1.1.30). Catalysed by 3-hydroxybutyrate dehydrogenase: FAZ97_09120, FAZ97_28600, FAZ97_28925.
(5) From the product of step 3: Acetoacetate <=> Acetone. Acetoacetate <=> Acetone + CO2 (R01366, EC 4.1.1.4). Catalysed by acetoacetate decarboxylase: FAZ97_23835, FAZ97_28595.

GABA (gamma-Aminobutyrate) shunt (module M00027, partly present):
(1) L-Glutamate <=> 4-Aminobutanoate. Reaction R00261. No gene is listed for this step.
(2) 4-Aminobutanoate <=> Succinate semialdehyde. 4-Aminobutanoate + 2-Oxoglutarate <=> Succinate semialdehyde + L-Glutamate (R01648, EC 2.6.1.19). Catalysed by 4-aminobutyrate aminotransferase: gabT (FAZ97_14495).
(3) Succinate semialdehyde <=> Succinate. Succinate semialdehyde + NAD+ + H2O <=> Succinate + NADH + H+ (R00713, EC 1.2.1.16). Catalysed by succinate-semialdehyde dehydrogenase / glutarate-semialdehyde dehydrogenase: FAZ97_10815, gabD (FAZ97_14490), FAZ97_20585, FAZ97_24640, FAZ97_25820. Alternatively: Succinate semialdehyde + NADP+ + H2O <=> Succinate + NADPH + H+ (R00714, EC 1.2.1.16, 1.2.1.79). Catalysed by succinate-semialdehyde dehydrogenase / glutarate-semialdehyde dehydrogenase: FAZ97_10815, gabD, FAZ97_20585, FAZ97_24640, FAZ97_25820.

Methionine degradation (module M00035, partly present):
(1) L-Methionine <=> S-Adenosyl-L-methionine. Reaction R00177 (FAZ97_00375), as in step 1 of module M00034.
(2) S-Adenosyl-L-methionine <=> S-Adenosyl-L-homocysteine. S-Adenosyl-L-methionine + DNA cytosine <=> S-Adenosyl-L-homocysteine + 5-Methylcytosine in DNA (R04858, EC 2.1.1.37). Catalysed by DNA (cytosine-5)-methyltransferase 1: dcm (FAZ97_00655), dcm (FAZ97_03980).
(3) S-Adenosyl-L-homocysteine <=> L-Homocysteine. S-Adenosyl-L-homocysteine + H2O <=> Adenosine + L-Homocysteine (R00192, EC 3.13.2.1). Catalysed by adenosylhomocysteinase: FAZ97_13570.
(4) L-Serine + L-Homocysteine <=> L-Cystathionine. Reaction R01290. No gene is listed for this step.

GABA biosynthesis, prokaryotes, putrescine => GABA (module M00136, partly present):
(1) Putrescine <=> gamma-L-Glutamylputrescine. Reaction R07414. No gene is listed for this step.
(2) gamma-L-Glutamylputrescine <=> gamma-Glutamyl-gamma-aminobutyraldehyde. gamma-L-Glutamylputrescine + H2O + Oxygen <=> gamma-Glutamyl-gamma-aminobutyraldehyde + Ammonia + Hydrogen peroxide (R07415, EC 1.4.3.-). Catalysed by gamma-glutamylputrescine oxidase: FAZ97_23760, FAZ97_31450.
(3) gamma-Glutamyl-gamma-aminobutyraldehyde <=> 4-(L-gamma-Glutamylamino)butanoate. gamma-Glutamyl-gamma-aminobutyraldehyde + NAD+ + H2O <=> 4-(L-gamma-Glutamylamino)butanoate + NADH + H+ (R07417, EC 1.2.1.99). Catalysed by 4-(gamma-glutamylamino)butanal dehydrogenase: FAZ97_23810, FAZ97_30970. Alternatively: gamma-Glutamyl-gamma-aminobutyraldehyde + NADP+ + H2O <=> 4-(L-gamma-Glutamylamino)butanoate + NADPH + H+ (R07418, EC 1.2.1.99). Catalysed by 4-(gamma-glutamylamino)butanal dehydrogenase: FAZ97_23810, FAZ97_30970.
(4) 4-(L-gamma-Glutamylamino)butanoate <=> 4-Aminobutanoate. Reaction R07419. No gene is listed for this step.

C1-unit interconversion, prokaryotes (module M00140, partly present):
(1) Tetrahydrofolate <=> 5,10-Methylenetetrahydrofolate. Reaction R00945 (FAZ97_11320, FAZ97_18765, FAZ97_30955), as in step 4 of module M00975.
(2) 5,10-Methylenetetrahydrofolate <=> 5,10-Methenyltetrahydrofolate. 5,10-Methylenetetrahydrofolate + NADP+ <=> 5,10-Methenyltetrahydrofolate + NADPH (R01220, EC 1.5.1.5). Catalysed by methylenetetrahydrofolate dehydrogenase (NADP+) / methenyltetrahydrofolate cyclohydrolase: folD (FAZ97_05585), folD (FAZ97_18290).
(3) 5,10-Methenyltetrahydrofolate <=> 10-Formyltetrahydrofolate. 5,10-Methenyltetrahydrofolate + H2O <=> 10-Formyltetrahydrofolate + H+ (R01655, EC 3.5.4.9). Catalysed by methylenetetrahydrofolate dehydrogenase (NADP+) / methenyltetrahydrofolate cyclohydrolase: folD.
(4) 10-Formyltetrahydrofolate <=> Tetrahydrofolate. Reaction R00943. No gene is listed for this step.

Isoleucine biosynthesis, pyruvate => 2-oxobutanoate (module M00535, partly present):
(1) Pyruvate <=> (R)-2-Methylmalate. Reaction R07399. No gene is listed for this step.
(2) (R)-2-Methylmalate <=> 2-Methylmaleate. (R)-2-Methylmalate <=> 2-Methylmaleate + H2O (R03896, EC 4.2.1.35). Catalysed by 3-isopropylmalate/(R)-2-methylmalate dehydratase large subunit: leuC, FAZ97_30250; 3-isopropylmalate/(R)-2-methylmalate dehydratase small subunit: leuD.
(3) 2-Methylmaleate <=> D-erythro-3-Methylmalate. 2-Methylmaleate + H2O <=> D-erythro-3-Methylmalate (R03898, EC 4.2.1.35). Catalysed by 3-isopropylmalate/(R)-2-methylmalate dehydratase large subunit: leuC, FAZ97_30250; 3-isopropylmalate/(R)-2-methylmalate dehydratase small subunit: leuD.
(4) D-erythro-3-Methylmalate <=> 2-Oxobutanoate. 2-Oxobutanoate + CO2 + NADH + H+ <=> D-erythro-3-Methylmalate + NAD+ (R00994, EC 1.1.1.85). Catalysed by 3-isopropylmalate dehydrogenase: leuB.

Und-P-alpha-L-Ara4N biosynthesis, UDP-Glc => UDP-L-Ara4FN => Und-P-alpha-L-Ara4N (module M00761, partly present):
(1) UDP-glucose <=> UDP-glucuronate. UDP-glucose + H2O + 2 NAD+ <=> UDP-glucuronate + 2 NADH + 2 H+ (R00286, EC 1.1.1.22). Catalysed by UDPglucose 6-dehydrogenase: FAZ97_10220, FAZ97_20805.
(2) UDP-glucuronate <=> UDP-L-Ara4O. Reaction R07658. No gene is listed for this step.
(3) UDP-L-Ara4O <=> UDP-L-Ara4N. Reaction R07659. No gene is listed for this step.
(4) UDP-L-Ara4N <=> UDP-L-Ara4FN. Reaction R07660. No gene is listed for this step.
(5) UDP-L-Ara4FN <=> Undecaprenyl phosphate alpha-L-Ara4FN. UDP-L-Ara4FN + di-trans,poly-cis-Undecaprenyl phosphate <=> Undecaprenyl phosphate alpha-L-Ara4FN + UDP (R07661, EC 2.4.2.53). Catalysed by undecaprenyl-phosphate 4-deoxy-4-formamido-L-arabinose transferase: FAZ97_07690.
(6) Undecaprenyl phosphate alpha-L-Ara4FN <=> Undecaprenyl phosphate alpha-L-Ara4N. Undecaprenyl phosphate alpha-L-Ara4FN + H2O <=> Undecaprenyl phosphate alpha-L-Ara4N + Formate (R07662, EC 3.5.1.-). Catalysed by undecaprenyl phosphate-alpha-L-ara4FN deformylase: FAZ97_07705.

Thiamine salvage pathway, HMP/HET => TMP (module M00899, partly present):
(1) 5-(2-Hydroxyethyl)-4-methylthiazole <=> 4-Methyl-5-(2-phosphooxyethyl)thiazole. Reaction R04448. No gene is listed for this step.
(2) New starting compound: 4-Amino-5-hydroxymethyl-2-methylpyrimidine <=> 4-Amino-2-methyl-5-(phosphooxymethyl)pyrimidine. ATP + 4-Amino-5-hydroxymethyl-2-methylpyrimidine <=> ADP + 4-Amino-2-methyl-5-(phosphooxymethyl)pyrimidine (R03471, EC 2.7.1.49). Catalysed by hydroxymethylpyrimidine/phosphomethylpyrimidine kinase: FAZ97_03140, thiD.
(3) 4-Amino-2-methyl-5-(phosphooxymethyl)pyrimidine <=> 4-Amino-5-hydroxymethyl-2-methylpyrimidine diphosphate. Reaction R04509 (FAZ97_03140, thiD), as in step 7 of module M00895.
(4) 4-Amino-5-hydroxymethyl-2-methylpyrimidine diphosphate + 4-Methyl-5-(2-phosphooxyethyl)thiazole <=> Thiamin monophosphate. 4-Amino-5-hydroxymethyl-2-methylpyrimidine diphosphate + 4-Methyl-5-(2-phosphooxyethyl)thiazole <=> Diphosphate + Thiamin monophosphate (R03223, EC 2.5.1.3). Catalysed by thiamine-phosphate pyrophosphorylase: thiE.

C10-C20 isoprenoid biosynthesis, bacteria (module M00364, partly present):
(1) Dimethylallyl diphosphate + Isopentenyl diphosphate <=> Geranyl diphosphate. Dimethylallyl diphosphate + Isopentenyl diphosphate <=> Diphosphate + Geranyl diphosphate (R01658, EC 2.5.1.1). Catalysed by farnesyl diphosphate synthase: FAZ97_21960.
(2) Geranyl diphosphate + Isopentenyl diphosphate <=> trans,trans-Farnesyl diphosphate. Geranyl diphosphate + Isopentenyl diphosphate <=> Diphosphate + trans,trans-Farnesyl diphosphate (R02003, EC 2.5.1.10). Catalysed by farnesyl diphosphate synthase: FAZ97_21960.
(3) trans,trans-Farnesyl diphosphate + Isopentenyl diphosphate <=> Geranylgeranyl diphosphate. Reaction R02061. No gene is listed for this step.

Galactose degradation, Leloir pathway, galactose => alpha-D-glucose-1P (module M00632, partly present):
(1) D-Galactose <=> alpha-D-Galactose (R10619, EC 5.1.3.3). Catalysed by aldose 1-epimerase: FAZ97_01820, FAZ97_05280, FAZ97_33505.
(2) alpha-D-Galactose <=> alpha-D-Galactose 1-phosphate. Reaction R01092. No gene is listed for this step.
(3) alpha-D-Galactose 1-phosphate + UDP-glucose <=> UDP-alpha-D-galactose + D-Glucose 1-phosphate. Reaction R00955. No gene is listed for this step.
(4) UDP-alpha-D-galactose <=> UDP-glucose. UDP-glucose <=> UDP-alpha-D-galactose (R00291, EC 5.1.3.2). Catalysed by UDP-glucose 4-epimerase: galE (FAZ97_03355).

Glycogen degradation, glycogen => glucose-6P (module M00855, partly present):
(1) Starch <=> D-Glucose 1-phosphate. Starch + Orthophosphate <=> Amylose + D-Glucose 1-phosphate (R02111, EC 2.4.1.1). Catalysed by glycogen phosphorylase: glgP (FAZ97_24170); 4-alpha-glucanotransferase: malQ (FAZ97_22170).
(2) D-Glucose 1-phosphate <=> D-Glucose 6-phosphate (R08639, EC 5.4.2.2). Catalysed by phosphomannomutase / phosphoglucomutase: FAZ97_03390.

GDP-DDmanHep biosynthesis, sedoheptulose-7P => GDP-DDmanHep (module M01028, partly present):
(1) Sedoheptulose 7-phosphate <=> D-glycero-alpha-D-manno-Heptose 7-phosphate (R09769, EC 5.3.1.28). Catalysed by D-sedoheptulose 7-phosphate isomerase: FAZ97_00620.
(2) D-glycero-alpha-D-manno-Heptose 7-phosphate <=> D-glycero-alpha-D-manno-Heptose 1,7-bisphosphate. Reaction R09770. No gene is listed for this step.
(3) D-glycero-alpha-D-manno-Heptose 1,7-bisphosphate <=> D-glycero-alpha-D-manno-Heptose 1-phosphate. D-glycero-alpha-D-manno-Heptose 1,7-bisphosphate + H2O <=> D-glycero-alpha-D-manno-Heptose 1-phosphate + Orthophosphate (R09771, EC 3.1.3.83). Catalysed by D-glycero-D-manno-heptose 1,7-bisphosphate phosphatase: gmhB.
(4) D-glycero-alpha-D-manno-Heptose 1-phosphate <=> GDP-D-glycero-alpha-D-manno-heptose. Reaction R09772. No gene is listed for this step.

Dimethylsulfoniopropionate (DMSP) degradation, demethylation pathway, DMSP => methanethiol (module M00990, partly present):
(1) S,S-Dimethyl-beta-propiothetin <=> 3-(Methylthio)propanoate. Reaction R10333. No gene is listed for this step.
(2) 3-(Methylthio)propanoate <=> 3-(Methylthio)propanoyl-CoA. ATP + 3-(Methylthio)propanoate + CoA <=> AMP + Diphosphate + 3-(Methylthio)propanoyl-CoA (R10820, EC 6.2.1.44). Catalysed by 3-(methylthio)propionyl---CoA ligase: FAZ97_07150, FAZ97_15165, FAZ97_25515.
(3) 3-(Methylthio)propanoyl-CoA <=> 3-(Methylthio)acryloyl-CoA. 3-(Methylthio)propanoyl-CoA + Acceptor <=> 3-(Methylthio)acryloyl-CoA + Reduced acceptor (R11130, EC 1.3.99.41). Catalysed by 3-(methylsulfanyl)propanoyl-CoA dehydrogenase: FAZ97_06965, FAZ97_10150, FAZ97_12015, FAZ97_26620.
(4) 3-(Methylthio)acryloyl-CoA <=> Methanethiol + Acetaldehyde. Reaction R10936. No gene is listed for this step.

Further reactions:
(25R)-3alpha,7alpha,12alpha-Trihydroxy-5beta-cholestan-26-oyl-CoA <=> (25S)-3alpha,7alpha,12alpha-Trihydroxy-5beta-cholestan-26-oyl-CoA (R08734, EC 5.1.99.4). Catalysed by alpha-methylacyl-CoA racemase: FAZ97_06955, FAZ97_26715, FAZ97_33305.
(25R)-3alpha,7alpha-Dihydroxy-5beta-cholestanoyl-CoA <=> (25S)-3alpha,7alpha-Dihydroxy-5beta-cholestanoyl-CoA (R08739, EC 5.1.99.4). Catalysed by alpha-methylacyl-CoA racemase: FAZ97_06955, FAZ97_26715, FAZ97_33305.
3-Oxopropanoate <=> 3-Hydroxypropanoate. 3-Hydroxypropanoate + NADP+ <=> 3-Oxopropanoate + NADPH + H+ (R09289, EC 1.1.1.-). Catalysed by 3-hydroxy acid dehydrogenase / malonic semialdehyde reductase: ydfG (FAZ97_11325).
3-Hydroxypropionyl-CoA <=> Propenoyl-CoA. 3-Hydroxypropionyl-CoA <=> Propenoyl-CoA + H2O (R03045, EC 4.2.1.17). Catalysed by enoyl-CoA hydratase: FAZ97_12470.
Propenoyl-CoA <=> Propanoyl-CoA. Propanoyl-CoA + NADP+ <=> Propenoyl-CoA + NADPH + H+ (R00919, EC 1.3.1.-). Catalysed by acrylyl-CoA reductase (NADPH): FAZ97_16815.
3-Methylfumaryl-CoA <=> (3S)-Citramalyl-CoA. 3-Methylfumaryl-CoA + H2O <=> (3S)-Citramalyl-CoA (R09282, EC 4.2.1.153). Catalysed by 3-methylfumaryl-CoA hydratase: FAZ97_08815.
trans,trans-Farnesyl diphosphate <=> Presqualene diphosphate. 2 trans,trans-Farnesyl diphosphate <=> Diphosphate + Presqualene diphosphate (R00702, EC 2.5.1.21). Catalysed by farnesyl-diphosphate farnesyltransferase: FAZ97_17710.
Presqualene diphosphate <=> Squalene. Presqualene diphosphate + NADPH + H+ <=> Diphosphate + Squalene + NADP+ (R02872, EC 2.5.1.21). Catalysed by farnesyl-diphosphate farnesyltransferase: FAZ97_17710.
2-Hydroxymuconate <=> gamma-Oxalocrotonate (R03966, EC 5.3.2.6). Catalysed by 4-oxalocrotonate tautomerase: FAZ97_16105, FAZ97_35095.
2-Hydroxy-5-methyl-cis,cis-muconate <=> 2-Oxo-5-methyl-cis-muconate (R05389, EC 5.3.2.6). Catalysed by 4-oxalocrotonate tautomerase: FAZ97_16105, FAZ97_35095.
3-Oxo-OPC8-CoA <=> OPC6-CoA. OPC6-CoA + Acetyl-CoA <=> CoA + 3-Oxo-OPC8-CoA (R07891, EC 2.3.1.16). Catalysed by acetyl-CoA acyltransferase: FAZ97_07135, FAZ97_12005, FAZ97_15645, FAZ97_33285.
3-Oxo-OPC6-CoA <=> OPC4-CoA. OPC4-CoA + Acetyl-CoA <=> CoA + 3-Oxo-OPC6-CoA (R07895, EC 2.3.1.16). Catalysed by acetyl-CoA acyltransferase: FAZ97_07135, FAZ97_12005, FAZ97_15645, FAZ97_33285.
3-Oxo-OPC4-CoA <=> (+)-7-Isojasmonic acid CoA. (+)-7-Isojasmonic acid CoA + Acetyl-CoA <=> CoA + 3-Oxo-OPC4-CoA (R07899, EC 2.3.1.16). Catalysed by acetyl-CoA acyltransferase: FAZ97_07135, FAZ97_12005, FAZ97_15645, FAZ97_33285.
Acetoacetyl-CoA <=> (R)-3-Hydroxybutanoyl-CoA. (R)-3-Hydroxybutanoyl-CoA + NADP+ <=> Acetoacetyl-CoA + NADPH + H+ (R01977, EC 1.1.1.36). Catalysed by acetoacetyl-CoA reductase: FAZ97_07435, phbB (FAZ97_20085), phbB (FAZ97_26525), FAZ97_33990.
(R)-3-Hydroxybutanoyl-CoA <=> Crotonoyl-CoA. (R)-3-Hydroxybutanoyl-CoA <=> Crotonoyl-CoA + H2O (R03027, EC 4.2.1.55). Catalysed by 3-hydroxybutyryl-CoA dehydratase: FAZ97_28770.
